Biosynthesis of secondary metabolites - Staphylococcus pseudintermedius ED99 (part 2 of 2)
KEGG pathway sdt01110
Organism: Staphylococcus pseudintermedius ED99 (Prokaryotes > Bacteria > Bacilli > Staphylococcus)
Projected from a reference pathway through KEGG orthologs, so not all of it need apply to this organism.

Further reactions
- Indoleglycerol phosphate <=> Indole. Indoleglycerol phosphate <=> Indole + D-Glyceraldehyde 3-phosphate (R02340, EC 4.2.1.20). Catalysed by tryptophan synthase alpha chain: trpA; tryptophan synthase beta chain: trpB.
- L-Methionine <=> S-Adenosyl-L-methionine. Orthophosphate + Diphosphate + S-Adenosyl-L-methionine <=> ATP + L-Methionine + H2O (R00177, EC 2.5.1.6). Catalysed by S-adenosylmethionine synthetase: metK (SPSE_1008).
- Fe-coproporphyrin III <=> Heme. Fe-coproporphyrin III + 2 Hydrogen peroxide <=> Heme + 2 CO2 + 4 H2O (R11522, EC 1.3.98.5). Catalysed by hydrogen peroxide-dependent heme synthase: SPSE_2174.
- L-Arogenate <=> L-Phenylalanine. L-Arogenate <=> L-Phenylalanine + H2O + CO2 (R00691, EC 4.2.1.51). Catalysed by prephenate dehydratase: pheA.
- trans,trans-Farnesyl diphosphate <=> di-trans,poly-cis-Undecaprenyl diphosphate. trans,trans-Farnesyl diphosphate + 8 Isopentenyl diphosphate <=> di-trans,poly-cis-Undecaprenyl diphosphate + 8 Diphosphate (R06447, EC 2.5.1.31). Catalysed by undecaprenyl diphosphate synthase: uppS (SPSE_1522).
- trans,trans-Farnesyl diphosphate <=> all-trans-Heptaprenyl diphosphate. trans,trans-Farnesyl diphosphate + 4 Isopentenyl diphosphate <=> all-trans-Heptaprenyl diphosphate + 4 Diphosphate (R09247, EC 2.5.1.30). Catalysed by heptaprenyl diphosphate synthase component 1: SPSE_1323; heptaprenyl diphosphate synthase component 2: SPSE_1325.
- Acyl-carrier protein + Malonyl-CoA <=> Malonyl-[acyl-carrier protein]. Malonyl-CoA + Acyl-carrier protein <=> CoA + Malonyl-[acyl-carrier protein] (R01626, EC 2.3.1.39). Catalysed by [acyl-carrier-protein] S-malonyltransferase: fabD (SPSE_1570).
- Acetyl-CoA <=> Malonyl-CoA. ATP + Acetyl-CoA + HCO3- <=> ADP + Orthophosphate + Malonyl-CoA (R00742, EC 6.4.1.2). Catalysed by acetyl-CoA carboxylase, biotin carboxylase subunit: SPSE_1187, accC (SPSE_1271); acetyl-CoA carboxylase carboxyl transferase subunit alpha: accA (SPSE_1102); acetyl-CoA carboxylase carboxyl transferase subunit beta: accD (SPSE_1101); acetyl-CoA carboxylase biotin carboxyl carrier protein: SPSE_1186, accB (SPSE_1270).
- Acetaldehyde <=> Acetate. Acetaldehyde + NAD+ + H2O <=> Acetate + NADH + H+ (R00710, EC 1.2.1.3). Catalysed by aldehyde dehydrogenase (NAD+): aldA1 (SPSE_0383), SPSE_0703.
- Acetate <=> Acetyl-CoA. ATP + Acetate + CoA <=> AMP + Diphosphate + Acetyl-CoA (R00235, EC 6.2.1.1). Catalysed by acetyl-CoA synthetase: acsA (SPSE_1060).
- Propanoyl-CoA + Acetyl-CoA <=> 2-Methylacetoacetyl-CoA. Propanoyl-CoA + Acetyl-CoA <=> CoA + 2-Methylacetoacetyl-CoA (R00927, EC 2.3.1.16). Catalysed by acetyl-CoA acyltransferase: SPSE_0172.
- Malonyl-CoA <=> Dodecanoyl-[acyl-carrier protein]. Malonyl-CoA + Acetyl-CoA <=> Dodecanoyl-[acyl-carrier protein] (R11671). Catalysed by 3-oxoacyl-[acyl-carrier protein] reductase: SPSE_1498, fabG (SPSE_1569); enoyl-[acyl-carrier protein] reductase I: fabI (SPSE_1832); [acyl-carrier-protein] S-malonyltransferase: fabD.
- Oxaloacetate <=> Phosphoenolpyruvate. ATP + Oxaloacetate <=> ADP + Phosphoenolpyruvate + CO2 (R00341, EC 4.1.1.49). Catalysed by phosphoenolpyruvate carboxykinase (ATP): pckA (SPSE_1006).
- Phosphoenolpyruvate + Glycerone <=> Pyruvate + Glycerone phosphate (R01012, EC 2.7.1.121). Catalysed by phosphoenolpyruvate---glycerone phosphotransferase subunit DhaK: dhaK (SPSE_0259).
- sn-Glycerol 1-phosphate <=> Heptaprenylglyceryl phosphate. sn-Glycerol 1-phosphate + all-trans-Heptaprenyl diphosphate <=> Heptaprenylglyceryl phosphate + Diphosphate (R12699, EC 2.5.1.-). Catalysed by heptaprenylglyceryl phosphate synthase: pcrB (SPSE_0836).
- Heptaprenylglycerol <=> Diacetylheptaprenylglycerol. Heptaprenylglycerol + 2 Acetyl-CoA <=> Diacetylheptaprenylglycerol + 2 CoA (R12701, EC 2.3.1.-). Catalysed by heptaprenylglycerol acetyltransferase: SPSE_1975.
- Pyruvate <=> Phosphoenolpyruvate. ATP + Pyruvate <=> ADP + Phosphoenolpyruvate (R00200, EC 2.7.1.40). Catalysed by pyruvate kinase: pyk (SPSE_1104).
- Pyruvate <=> Acetyl-CoA. Pyruvate + CoA + NAD+ <=> Acetyl-CoA + CO2 + NADH + H+ (R00209, EC 1.2.1.104). Catalysed by pyruvate dehydrogenase E1 component subunit alpha: pdhA (SPSE_1698); pyruvate dehydrogenase E1 component subunit beta: pdhB (SPSE_1697); dihydrolipoyl dehydrogenase: SPSE_1282, pdhD; pyruvate dehydrogenase E2 component (dihydrolipoyllysine-residue acetyltransferase): pdhC (SPSE_1696).
- Pyruvate <=> Acetyl-CoA. 2 Reduced ferredoxin + Acetyl-CoA + CO2 + 2 H+ <=> 2 Oxidized ferredoxin + Pyruvate + CoA (R01196, EC 1.2.7.11). Catalysed by 2-oxoglutarate/2-oxoacid ferredoxin oxidoreductase subunit alpha: SPSE_1485; 2-oxoglutarate/2-oxoacid ferredoxin oxidoreductase subunit beta: SPSE_1484.
- L-Tyrosine <=> 3-(4-Hydroxyphenyl)pyruvate. L-Tyrosine + 2-Oxoglutarate <=> 3-(4-Hydroxyphenyl)pyruvate + L-Glutamate (R00734, EC 2.6.1.9). Catalysed by histidinol-phosphate aminotransferase: hisC, SPSE_2019.
- Dimethylallyl diphosphate <=> tRNA containing 6-isopentenyladenosine. Dimethylallyl diphosphate + tRNA adenine <=> Diphosphate + tRNA containing 6-isopentenyladenosine (R01122, EC 2.5.1.75). Catalysed by tRNA dimethylallyltransferase: miaA (SPSE_1471).
- Dimethylallyl diphosphate <=> 1-Hydroxy-2-methyl-2-butenyl 4-diphosphate. Dimethylallyl diphosphate + 2 Oxidized ferredoxin + H2O <=> 1-Hydroxy-2-methyl-2-butenyl 4-diphosphate + 2 Reduced ferredoxin + 2 H+ (R08210, EC 1.17.7.4). Catalysed by 4-hydroxy-3-methylbut-2-en-1-yl diphosphate reductase: ispH.
- (S)-2-Acetolactate <=> (R)-Acetoin. (S)-2-Acetolactate <=> (R)-Acetoin + CO2 (R02948, EC 4.1.1.5). Catalysed by acetolactate decarboxylase: SPSE_0211, budA (SPSE_2236).
- L-Valine <=> 3-Methyl-2-oxobutanoic acid. L-Valine + H2O + NAD+ <=> 3-Methyl-2-oxobutanoic acid + Ammonia + NADH + H+ (R01434, EC 1.4.1.9). Catalysed by leucine dehydrogenase: dhlE (SPSE_0360).
- L-Isoleucine <=> (S)-3-Methyl-2-oxopentanoic acid. L-Isoleucine + NAD+ + H2O <=> (S)-3-Methyl-2-oxopentanoic acid + Ammonia + NADH + H+ (R02196, EC 1.4.1.9). Catalysed by leucine dehydrogenase: dhlE.
- 2-Oxoglutarate <=> Succinyl-CoA. 2 Reduced ferredoxin + Succinyl-CoA + CO2 + 2 H+ <=> 2 Oxidized ferredoxin + 2-Oxoglutarate + CoA (R01197, EC 1.2.7.11, 1.2.7.3). Catalysed by 2-oxoglutarate/2-oxoacid ferredoxin oxidoreductase subunit alpha: SPSE_1485; 2-oxoglutarate/2-oxoacid ferredoxin oxidoreductase subunit beta: SPSE_1484.
- 2-Oxoglutarate <=> Succinyl-CoA. 2-Oxoglutarate + CoA + NAD+ <=> Succinyl-CoA + CO2 + NADH + H+ (R08549, EC 1.2.1.105). Catalysed by 2-oxoglutarate dehydrogenase E1 component: sucA (SPSE_1372); dihydrolipoyl dehydrogenase: SPSE_1282, pdhD; 2-oxoglutarate dehydrogenase E2 component (dihydrolipoamide succinyltransferase): sucB (SPSE_1373).
- L-Glutamate <=> 2-Oxoglutarate. 2 L-Glutamate + NADP+ <=> L-Glutamine + 2-Oxoglutarate + NADPH + H+ (R00114, EC 1.4.1.13). Catalysed by glutamate synthase (NADPH) large chain: gltB (SPSE_2345); glutamate synthase (NADPH) small chain: gltD (SPSE_2344).
- Uroporphyrinogen I <=> Coproporphyrinogen I. Uroporphyrinogen I <=> Coproporphyrinogen I + 4 CO2 (R04972, EC 4.1.1.37). Catalysed by uroporphyrinogen decarboxylase: hemE.
- Coproporphyrinogen III <=> Coproporphyrin III. Coproporphyrinogen III + 3 Oxygen <=> Coproporphyrin III + 3 Hydrogen peroxide (R04178, EC 1.3.3.15). Catalysed by protoporphyrinogen/coproporphyrinogen III oxidase: hemG.
- Heme <=> Heme O. Heme + H2O + trans,trans-Farnesyl diphosphate <=> Heme O + Diphosphate (R07411, EC 2.5.1.141). Catalysed by heme o synthase: ctaB (SPSE_1673).
- Heme O <=> Heme A. Heme O + H2O + 2 Acceptor <=> Heme A + 2 Reduced acceptor (R07412, EC 1.17.99.9). Catalysed by heme a synthase: ctaA (SPSE_1674).
- Heme <=> 5-Oxo-delta-bilirubin. Heme + 5 Reduced acceptor + 4 Oxygen <=> 5-Oxo-delta-bilirubin + Fe2+ + Formaldehyde + 5 Acceptor + 4 H2O (R10468, EC 1.14.99.48). Catalysed by heme oxygenase (staphylobilin-producing): isdI (SPSE_0265).
- 3-Phospho-D-glycerate <=> 3-Phospho-D-glyceroyl phosphate. ATP + 3-Phospho-D-glycerate <=> ADP + 3-Phospho-D-glyceroyl phosphate (R01512, EC 2.7.2.3). Catalysed by phosphoglycerate kinase: pgk (SPSE_1960).
- 3-Phospho-D-glycerate <=> 3-Phosphonooxypyruvate. 3-Phospho-D-glycerate + NAD+ <=> 3-Phosphonooxypyruvate + NADH + H+ (R01513, EC 1.1.1.95). Catalysed by D-3-phosphoglycerate dehydrogenase / 2-oxoglutarate reductase: serA (SPSE_1067).
- L-Serine <=> Pyruvate. L-Serine <=> Pyruvate + Ammonia (R00220, EC 4.3.1.17, 4.3.1.19). Catalysed by L-serine dehydratase: sdaAA1 (SPSE_0377), sdaAB1 (SPSE_0378), sdaAA2 (SPSE_1574), sdaAB2 (SPSE_1575); threonine dehydratase: ilvA-1 (SPSE_0036), ilvA-2 (SPSE_0768).
- L-Cystathionine <=> L-Cysteine. L-Cystathionine + H2O <=> L-Cysteine + Ammonia + 2-Oxobutanoate (R01001, EC 4.4.1.1). Catalysed by cystathionine gamma-lyase / homocysteine desulfhydrase: metB2 (SPSE_2355).
- L-Cystathionine <=> L-Homocysteine. L-Cystathionine + H2O <=> L-Homocysteine + Ammonia + Pyruvate (R01286, EC 4.4.1.13). Catalysed by cysteine-S-conjugate beta-lyase: metC (SPSE_2482).
- L-Homocysteine <=> L-Methionine. 5-Methyltetrahydrofolate + L-Homocysteine <=> Tetrahydrofolate + L-Methionine (R00946, EC 2.1.1.13). Catalysed by methionine synthase / methylenetetrahydrofolate reductase (NADH): SPSE_2483.
- 2-(2'-Methylthio)ethylmalic acid <=> 3-(2'-Methylthio)ethylmalic acid (R08620, EC 4.2.1.170). Catalysed by 3-isopropylmalate/(R)-2-methylmalate dehydratase large subunit: leuC.
- 2-Oxo-5-methylthiopentanoic acid <=> Homomethionine. 2-Oxo-5-methylthiopentanoic acid + L-Amino acid <=> Homomethionine + 2-Oxo acid (R08622, EC 2.6.1.-). Catalysed by branched-chain amino acid aminotransferase: ilvE.
- L-Homocysteine <=> L-Methionine. 5-Methyltetrahydropteroyltri-L-glutamate + L-Homocysteine <=> Tetrahydropteroyltri-L-glutamate + L-Methionine (R04405, EC 2.1.1.14). Catalysed by 5-methyltetrahydropteroyltriglutamate--homocysteine methyltransferase: metE (SPSE_2484).
- D-Glycerate <=> 2-Phospho-D-glycerate. D-Glycerate + ATP <=> 2-Phospho-D-glycerate + ADP (R08572, EC 2.7.1.165). Catalysed by glycerate 2-kinase: SPSE_0357, SPSE_1995.
- 2-Phospho-D-glycerate <=> Phosphoenolpyruvate. 2-Phospho-D-glycerate <=> Phosphoenolpyruvate + H2O (R00658, EC 4.2.1.11). Catalysed by enolase 1/2/3: eno (SPSE_1957).
- 2-Phospho-D-glycerate <=> 3-Phospho-D-glycerate (R01518, EC 5.4.2.11, 5.4.2.12). Catalysed by 2,3-bisphosphoglycerate-dependent phosphoglycerate mutase: SPSE_0992, SPSE_2199; 2,3-bisphosphoglycerate-independent phosphoglycerate mutase: gpmI (SPSE_1958).
- Ammonia <=> Carbamoyl phosphate. ATP + Ammonia + HCO3- <=> ADP + Carbamoyl phosphate + H2O (R00150, EC 2.7.2.2). Catalysed by carbamate kinase: arcC (SPSE_0060).
- Ammonia <=> L-Glutamine. L-Glutamine + H2O <=> L-Glutamate + Ammonia (R00256, EC 3.5.1.2, 6.3.5.5). Catalysed by carbamoyl-phosphate synthase large subunit: carB; carbamoyl-phosphate synthase small subunit: carA; phosphoribosylformylglycinamidine synthase subunit PurQ / glutaminase: purQ (SPSE_1726).
- L-Proline <=> (S)-1-Pyrroline-5-carboxylate. L-Proline + NAD+ <=> (S)-1-Pyrroline-5-carboxylate + NADH + H+ (R01248, EC 1.5.1.2). Catalysed by pyrroline-5-carboxylate reductase: proC (SPSE_1297).
- L-Proline <=> (S)-1-Pyrroline-5-carboxylate. L-Proline + NADP+ <=> (S)-1-Pyrroline-5-carboxylate + NADPH + H+ (R01251, EC 1.5.1.2). Catalysed by pyrroline-5-carboxylate reductase: proC.
- L-Proline <=> (S)-1-Pyrroline-5-carboxylate. L-Proline + Quinone <=> (S)-1-Pyrroline-5-carboxylate + Hydroquinone (R01253, EC 1.5.5.2). Catalysed by proline dehydrogenase: putA (SPSE_1026).
- ATP + Glycerol <=> ADP + sn-Glycerol 3-phosphate (R00847, EC 2.7.1.30). Catalysed by glycerol kinase: glpK (SPSE_1474).
- Links D-Glyceraldehyde and D-Glycerate. D-Glyceraldehyde + NAD+ + H2O <=> D-Glycerate + NADH + H+ (R01752, EC 1.2.1.3). Catalysed by aldehyde dehydrogenase (NAD+): aldA1, SPSE_0703.
- Links Triacylglycerol and 1,2-Diacyl-sn-glycerol. Triacylglycerol + H2O <=> 1,2-Diacyl-sn-glycerol + Fatty acid (R02250, EC 3.1.1.3). Catalysed by triacylglycerol lipase: lip (SPSE_0159), SPSE_0296, SPSE_0298, SPSE_2405.
- Phosphatidate <=> CDP-diacylglycerol. CTP + Phosphatidate <=> Diphosphate + CDP-diacylglycerol (R01799, EC 2.7.7.41). Catalysed by phosphatidate cytidylyltransferase: cdsA (SPSE_1521).
- Phosphatidate <=> 1-Acyl-sn-glycerol 3-phosphate. Phosphatidate + CoA <=> 1-Acyl-sn-glycerol 3-phosphate + Acyl-CoA (R02241, EC 2.3.1.51). Catalysed by 1-acyl-sn-glycerol-3-phosphate acyltransferase: SPSE_1065.
- Phosphatidylcholine <=> 1,2-Diacyl-sn-glycerol. Phosphatidylcholine + H2O <=> 1,2-Diacyl-sn-glycerol + Choline phosphate (R01312, EC 3.1.4.3). Catalysed by phospholipase C: hlb (SPSE_2228).
- 1,2-Diacyl-sn-glycerol <=> Phosphatidate. ATP + 1,2-Diacyl-sn-glycerol <=> ADP + Phosphatidate (R02240, EC 2.7.1.107). Catalysed by diacylglycerol kinase (ATP): SPSE_0844.
- Phosphatidylethanolamine <=> 1,2-Diacyl-sn-glycerol. Phosphatidylethanolamine + H2O <=> 1,2-Diacyl-sn-glycerol + Ethanolamine phosphate (R02052, EC 3.1.4.3). Catalysed by phospholipase C: hlb.
- ADP <=> ATP. ATP + NDP <=> ADP + Nucleoside triphosphate (R00331, EC 2.7.4.6). Catalysed by nucleoside-diphosphate kinase: ndk (SPSE_1326).
- L-Ornithine <=> L-Glutamate 5-semialdehyde. L-Ornithine + 2-Oxoglutarate <=> L-Glutamate 5-semialdehyde + L-Glutamate (R00667, EC 2.6.1.13). Catalysed by ornithine--oxo-acid transaminase: rocD (SPSE_1878).
- sn-Glycerol 3-phosphate <=> Glycerone phosphate. sn-Glycerol 3-phosphate + NAD+ <=> Glycerone phosphate + NADH + H+ (R00842, EC 1.1.1.94). Catalysed by glycerol-3-phosphate dehydrogenase (NAD(P)+): gpsA (SPSE_1321).
- sn-Glycerol 3-phosphate <=> Glycerone phosphate. sn-Glycerol 3-phosphate + NADP+ <=> Glycerone phosphate + NADPH + H+ (R00844, EC 1.1.1.94). Catalysed by glycerol-3-phosphate dehydrogenase (NAD(P)+): gpsA.
- sn-Glycerol 3-phosphate <=> Glycerone phosphate. sn-Glycerol 3-phosphate + FAD <=> Glycerone phosphate + FADH2 (R00848, EC 1.1.5.3). Catalysed by glycerol-3-phosphate dehydrogenase: glpD (SPSE_1473).
- sn-Glycerol 3-phosphate <=> 1-Acyl-sn-glycerol 3-phosphate. Acyl phosphate + sn-Glycerol 3-phosphate <=> 1-Acyl-sn-glycerol 3-phosphate + Orthophosphate (R12241, EC 2.3.1.275). Catalysed by acyl phosphate:glycerol-3-phosphate acyltransferase: SPSE_1419.
- D-Ribulose 5-phosphate <=> D-Xylulose 5-phosphate (R01529, EC 5.1.3.1). Catalysed by ribulose-phosphate 3-epimerase: rpe (SPSE_1580).
- 2-Polyprenyl-6-methoxy-1,4-benzoquinone <=> 2-Polyprenyl-3-methyl-6-methoxy-1,4-benzoquinone. 2-Polyprenyl-6-methoxy-1,4-benzoquinone + S-Adenosyl-L-methionine <=> 2-Polyprenyl-3-methyl-6-methoxy-1,4-benzoquinone + S-Adenosyl-L-homocysteine (R08774). Catalysed by demethylmenaquinone methyltransferase / 2-methoxy-6-polyprenyl-1,4-benzoquinol methylase: ubiE.
- D-Fructose 6-phosphate <=> D-Fructose 1,6-bisphosphate. ATP + D-Fructose 6-phosphate <=> ADP + D-Fructose 1,6-bisphosphate (R00756, EC 2.7.1.11). Catalysed by 6-phosphofructokinase 1: pfkA (SPSE_1103).
- D-Fructose 1,6-bisphosphate <=> Glycerone phosphate + D-Glyceraldehyde 3-phosphate (R01068, EC 4.1.2.13). Catalysed by fructose-bisphosphate aldolase, class I: fda (SPSE_0210); fructose-bisphosphate aldolase, class II: fba (SPSE_0700).
- D-Glyceraldehyde 3-phosphate <=> Glycerone phosphate (R01015, EC 5.3.1.1). Catalysed by triosephosphate isomerase (TIM): tpiA (SPSE_1959).
- D-Glyceraldehyde 3-phosphate <=> 3-Phospho-D-glyceroyl phosphate. D-Glyceraldehyde 3-phosphate + Orthophosphate + NAD+ <=> 3-Phospho-D-glyceroyl phosphate + NADH + H+ (R01061, EC 1.2.1.12, 1.2.1.59). Catalysed by glyceraldehyde 3-phosphate dehydrogenase (phosphorylating): gapA (SPSE_1961); glyceraldehyde-3-phosphate dehydrogenase (NAD(P)+) (phosphorylating): gapB (SPSE_1113).
- D-Glyceraldehyde 3-phosphate <=> 3-Phospho-D-glyceroyl phosphate. D-Glyceraldehyde 3-phosphate + Orthophosphate + NADP+ <=> 3-Phospho-D-glyceroyl phosphate + NADPH + H+ (R01063, EC 1.2.1.59). Catalysed by glyceraldehyde-3-phosphate dehydrogenase (NAD(P)+) (phosphorylating): gapB.
- D-Glyceraldehyde 3-phosphate + D-Fructose 6-phosphate <=> D-Erythrose 4-phosphate + D-Xylulose 5-phosphate. D-Fructose 6-phosphate + D-Glyceraldehyde 3-phosphate <=> D-Erythrose 4-phosphate + D-Xylulose 5-phosphate (R01067, EC 2.2.1.1). Catalysed by transketolase: tkt (SPSE_1430).
- D-Glyceraldehyde 3-phosphate + Sedoheptulose 7-phosphate <=> D-Xylulose 5-phosphate + D-Ribose 5-phosphate. Sedoheptulose 7-phosphate + D-Glyceraldehyde 3-phosphate <=> D-Ribose 5-phosphate + D-Xylulose 5-phosphate (R01641, EC 2.2.1.1). Catalysed by transketolase: tkt.
- D-Ribose 5-phosphate <=> 5-Phospho-alpha-D-ribose 1-diphosphate. ATP + D-Ribose 5-phosphate <=> AMP + 5-Phospho-alpha-D-ribose 1-diphosphate (R01049, EC 2.7.6.1). Catalysed by ribose-phosphate pyrophosphokinase: prs (SPSE_2311).
- D-Ribose 5-phosphate <=> D-Ribulose 5-phosphate (R01056, EC 5.3.1.6). Catalysed by ribose 5-phosphate isomerase A: rpiA (SPSE_0482).
- D-Glyceraldehyde 3-phosphate + Sedoheptulose 7-phosphate <=> D-Erythrose 4-phosphate + D-Fructose 6-phosphate. Sedoheptulose 7-phosphate + D-Glyceraldehyde 3-phosphate <=> D-Erythrose 4-phosphate + D-Fructose 6-phosphate (R08575, EC 2.2.1.2). Catalysed by transaldolase: tal (SPSE_1014).
- D-Fructose 6-phosphate <=> D-Fructose 1,6-bisphosphate. D-Fructose 1,6-bisphosphate + H2O <=> D-Fructose 6-phosphate + Orthophosphate (R00762, EC 3.1.3.11). Catalysed by fructose-1,6-bisphosphatase III: fbp (SPSE_0353).
- 2-Oxoadipate <=> Glutaryl-CoA. 2-Oxoadipate + CoA + NAD+ <=> Glutaryl-CoA + CO2 + NADH + H+ (R01933, EC 1.2.1.-). Catalysed by dihydrolipoyl dehydrogenase: SPSE_1282, pdhD; 2-oxoglutarate dehydrogenase E2 component (dihydrolipoamide succinyltransferase): sucB.
- Glutaryl-CoA <=> Crotonoyl-CoA. Glutaryl-CoA + Electron-transferring flavoprotein <=> Crotonoyl-CoA + Reduced electron-transferring flavoprotein + CO2 (R02488, EC 1.3.8.6). Catalysed by glutaryl-CoA dehydrogenase: SPSE_0174.
- Indole <=> L-Tryptophan. L-Serine + Indole <=> L-Tryptophan + H2O (R00674, EC 4.2.1.20). Catalysed by tryptophan synthase alpha chain: trpA; tryptophan synthase beta chain: trpB.
- 2,3,4,5-Tetrahydrodipicolinate <=> N-Acetyl-L-2-amino-6-oxopimelate. 2,3,4,5-Tetrahydrodipicolinate + Acetyl-CoA + H2O <=> N-Acetyl-L-2-amino-6-oxopimelate + CoA (R04364, EC 2.3.1.89). Catalysed by tetrahydrodipicolinate N-acetyltransferase: dapD (SPSE_1392).
- L-Arginine <=> Urea + L-Ornithine. L-Arginine + H2O <=> L-Ornithine + Urea (R00551, EC 3.5.3.1). Catalysed by arginase: rocF (SPSE_0658).
- L-Arginine <=> L-Citrulline. L-Arginine + H2O <=> L-Citrulline + Ammonia (R00552, EC 3.5.3.6). Catalysed by arginine deiminase: arcA (SPSE_0063).
- Prephenate <=> 3-(4-Hydroxyphenyl)pyruvate. Prephenate + NAD+ <=> 3-(4-Hydroxyphenyl)pyruvate + CO2 + NADH + H+ (R01728, EC 1.3.1.12). Catalysed by prephenate dehydrogenase: tyrA (SPSE_1405).
- Isocitrate <=> Oxalosuccinate. Isocitrate + NADP+ <=> Oxalosuccinate + NADPH + H+ (R01899, EC 1.1.1.42). Catalysed by isocitrate dehydrogenase: icd (SPSE_1106).
- Oxalosuccinate <=> 2-Oxoglutarate. Oxalosuccinate <=> 2-Oxoglutarate + CO2 (R00268, EC 1.1.1.42). Catalysed by isocitrate dehydrogenase: icd.
- (S)-Malate <=> Oxaloacetate. (S)-Malate + Quinone <=> Oxaloacetate + Hydroquinone (R00361, EC 1.1.5.4). Catalysed by malate dehydrogenase (quinone): mqo2 (SPSE_0163), mqo1 (SPSE_0445).
- (S)-Malate <=> Fumarate. (S)-Malate <=> Fumarate + H2O (R01082, EC 4.2.1.2). Catalysed by fumarate hydratase, class II: fumC (SPSE_0948).
- D-Glucose 1-phosphate <=> alpha-D-Glucose 6-phosphate (R00959, EC 5.4.2.2). Catalysed by phosphoglucomutase: pgcA (SPSE_1757).
- alpha-D-Glucose 6-phosphate <=> beta-D-Glucose 6-phosphate (R02739, EC 5.3.1.9). Catalysed by glucose-6-phosphate isomerase: pgi (SPSE_1873).
- beta-D-Glucose 6-phosphate <=> D-Glucono-1,5-lactone 6-phosphate. beta-D-Glucose 6-phosphate + NADP+ <=> D-Glucono-1,5-lactone 6-phosphate + NADPH + H+ (R02736, EC 1.1.1.363, 1.1.1.49). Catalysed by glucose-6-phosphate 1-dehydrogenase: zwf (SPSE_1295).
- D-Glucono-1,5-lactone 6-phosphate <=> 6-Phospho-D-gluconate. D-Glucono-1,5-lactone 6-phosphate + H2O <=> 6-Phospho-D-gluconate (R02035, EC 3.1.1.31). Catalysed by 6-phosphogluconolactonase: SPSE_0821.
- 6-Phospho-D-gluconate <=> D-Ribulose 5-phosphate. 6-Phospho-D-gluconate + NADP+ <=> D-Ribulose 5-phosphate + CO2 + NADPH + H+ (R01528, EC 1.1.1.44). Catalysed by 6-phosphogluconate dehydrogenase: gnd (SPSE_1289).
- 6-Phospho-D-gluconate <=> D-Ribulose 5-phosphate. 6-Phospho-D-gluconate + NAD+ <=> D-Ribulose 5-phosphate + CO2 + NADH + H+ (R10221, EC 1.1.1.343). Catalysed by 6-phosphogluconate dehydrogenase: gnd.
- beta-D-Glucose 6-phosphate <=> D-Glucono-1,5-lactone 6-phosphate. beta-D-Glucose 6-phosphate + NAD+ <=> D-Glucono-1,5-lactone 6-phosphate + NADH + H+ (R10907, EC 1.1.1.363). Catalysed by glucose-6-phosphate 1-dehydrogenase: zwf.
- alpha-D-Glucose 6-phosphate <=> beta-D-Fructose 6-phosphate (R02740, EC 5.3.1.9). Catalysed by glucose-6-phosphate isomerase: pgi.
- alpha-D-Glucose 6-phosphate <=> D-Fructose 6-phosphate (R13199, EC 5.3.1.9). Catalysed by glucose-6-phosphate isomerase: pgi.
- D-Glucose 1-phosphate <=> D-Glucose 6-phosphate (R08639, EC 5.4.2.2). Catalysed by phosphoglucomutase: pgcA.
- D-Glucose 6-phosphate <=> D-Glucose. ATP + D-Glucose <=> ADP + D-Glucose 6-phosphate (R00299, EC 2.7.1.2). Catalysed by glucokinase: glk (SPSE_1250).
- D-Gluconic acid <=> 6-Phospho-D-gluconate. ATP + D-Gluconic acid <=> ADP + 6-Phospho-D-gluconate (R01737, EC 2.7.1.12). Catalysed by gluconokinase: gntK (SPSE_0812).
- D-Glucose 6-phosphate <=> D-Fructose 6-phosphate (R00771, EC 5.3.1.9). Catalysed by glucose-6-phosphate isomerase: pgi.
- 1D-myo-Inositol 3-phosphate <=> myo-Inositol. 1D-myo-Inositol 3-phosphate + H2O <=> myo-Inositol + Orthophosphate (R01187, EC 3.1.3.25). Catalysed by myo-inositol-1(or 4)-monophosphatase: SPSE_0506, SPSE_1685.
- L-Homoserine <=> O-Succinyl-L-homoserine. Succinyl-CoA + L-Homoserine <=> CoA + O-Succinyl-L-homoserine (R01777, EC 2.3.1.46). Catalysed by homoserine O-acetyltransferase/O-succinyltransferase: SPSE_0014.
- O-Succinyl-L-homoserine <=> Succinate + L-Cystathionine. O-Succinyl-L-homoserine + L-Cysteine <=> L-Cystathionine + Succinate (R03260, EC 2.5.1.48). Catalysed by cystathionine gamma-synthase: metB1 (SPSE_2481).
- Succinate <=> Succinyl-CoA. ATP + Succinate + CoA <=> ADP + Orthophosphate + Succinyl-CoA (R00405, EC 6.2.1.5). Catalysed by succinyl-CoA synthetase alpha subunit: sucD (SPSE_1534); succinyl-CoA synthetase beta subunit: sucC (SPSE_1535).
- Succinate <=> Fumarate. Quinone + Succinate <=> Hydroquinone + Fumarate (R02164, EC 1.3.5.1). Catalysed by succinate dehydrogenase flavoprotein subunit: sdhA (SPSE_1649); succinate dehydrogenase iron-sulfur subunit: sdhB (SPSE_1648); succinate dehydrogenase cytochrome b subunit: sdhC (SPSE_1650).
- L-Threonine <=> 2-Oxobutanoate. L-Threonine <=> 2-Oxobutanoate + Ammonia (R00996, EC 4.3.1.19). Catalysed by threonine dehydratase: ilvA-1, ilvA-2.
- Fe-coproporphyrin III <=> Coproporphyrin III. Fe-coproporphyrin III + 2 H+ <=> Coproporphyrin III + Fe2+ (R11329, EC 4.99.1.9). Catalysed by protoporphyrin/coproporphyrin ferrochelatase: hemH.
- Aminofructose 6-phosphate <=> Iminoerythrose 4-phosphate. Aminofructose 6-phosphate + D-Ribose 5-phosphate <=> Iminoerythrose 4-phosphate + Sedoheptulose 7-phosphate (R06590, EC 2.2.1.1). Catalysed by transketolase: tkt.
- 4,4'-Diapolycopenedial <=> 4,4'-Diapolycopene-4,4'-dioate. 4,4'-Diapolycopenedial + 2 H2O + 2 Acceptor <=> 4,4'-Diapolycopene-4,4'-dioate + 2 Reduced acceptor (R11914, EC 1.2.99.10). Catalysed by 4,4'-diapolycopenoate synthase / 4,4'-diaponeurosporenal dehydrogenase: aldA2 (SPSE_0822).
- AMP <=> ADP. ATP + AMP <=> 2 ADP (R00127, EC 2.7.4.3). Catalysed by adenylate kinase: adk (SPSE_0593).
- IMP <=> 1-(5'-Phosphoribosyl)-5-formamido-4-imidazolecarboxamide. IMP + H2O <=> 1-(5'-Phosphoribosyl)-5-formamido-4-imidazolecarboxamide (R01127, EC 3.5.4.10). Catalysed by phosphoribosylaminoimidazolecarboxamide formyltransferase / IMP cyclohydrolase: purH (SPSE_1721).
- IMP <=> Xanthosine 5'-phosphate. IMP + NAD+ + H2O <=> Xanthosine 5'-phosphate + NADH + H+ (R01130, EC 1.1.1.205). Catalysed by IMP dehydrogenase: guaB (SPSE_2439).
- Xanthosine 5'-phosphate <=> Xanthine. Xanthosine 5'-phosphate + Diphosphate <=> Xanthine + 5-Phospho-alpha-D-ribose 1-diphosphate (R02142, EC 2.4.2.22, 2.4.2.8). Catalysed by hypoxanthine phosphoribosyltransferase: hpt (SPSE_2301); xanthine phosphoribosyltransferase: xpt (SPSE_2441).
- Xanthosine <=> Xanthine. Xanthosine + Orthophosphate <=> Xanthine + alpha-D-Ribose 1-phosphate (R02297, EC 2.4.2.1). Catalysed by purine-nucleoside phosphorylase: deoD (SPSE_0680).
- L-Asparagine <=> L-Aspartate. L-Asparagine + H2O <=> L-Aspartate + Ammonia (R00485, EC 3.5.1.1). Catalysed by L-asparaginase: ansA (SPSE_1317).
- (S)-Lactate <=> Pyruvate. (S)-Lactate + NAD+ <=> Pyruvate + NADH + H+ (R00703, EC 1.1.1.27). Catalysed by L-lactate dehydrogenase: SPSE_0114, SPSE_0423, ldh (SPSE_1030).
- 5-Phosphoribosylamine <=> 5-Phospho-alpha-D-ribose 1-diphosphate. 5-Phosphoribosylamine + Diphosphate + L-Glutamate <=> L-Glutamine + 5-Phospho-alpha-D-ribose 1-diphosphate + H2O (R01072, EC 2.4.2.14). Catalysed by amidophosphoribosyltransferase: purF (SPSE_1724).
- L-Leucine <=> 4-Methyl-2-oxopentanoate. L-Leucine + H2O + NAD+ <=> 4-Methyl-2-oxopentanoate + Ammonia + NADH + H+ (R01088, EC 1.4.1.9). Catalysed by leucine dehydrogenase: dhlE.
- L-Leucine <=> 4-Methyl-2-oxopentanoate. L-Leucine + 2-Oxoglutarate <=> 4-Methyl-2-oxopentanoate + L-Glutamate (R01090, EC 2.6.1.42). Catalysed by branched-chain amino acid aminotransferase: ilvE.
- alpha-D-Glucose <=> beta-D-Glucose (R01602, EC 5.1.3.3). Catalysed by aldose 1-epimerase: SPSE_0480.
- beta-D-Glucose <=> beta-D-Glucose 6-phosphate. ATP + beta-D-Glucose <=> ADP + beta-D-Glucose 6-phosphate (R01600, EC 2.7.1.2). Catalysed by glucokinase: glk.
- Apo-[acyl-carrier protein] <=> Acyl-carrier protein. CoA + Apo-[acyl-carrier protein] <=> Adenosine 3',5'-bisphosphate + Acyl-carrier protein (R01625, EC 2.7.8.7). Catalysed by holo-[acyl-carrier protein] synthase: acpS (SPSE_0752).
- alpha-D-Glucose <=> alpha-D-Glucose 6-phosphate. ATP + alpha-D-Glucose <=> ADP + alpha-D-Glucose 6-phosphate (R01786, EC 2.7.1.2). Catalysed by glucokinase: glk.
- Links (S)-2-Methylbutanoyl-CoA and CoA. (S)-2-Methylbutanoyl-CoA + Enzyme N6-(dihydrolipoyl)lysine <=> CoA + [Dihydrolipoyllysine-residue (2-methylpropanoyl)transferase] S-(2-methylbutanoyl)dihydrolipoyllysine (R03174, EC 2.3.1.168). Catalysed by 2-oxoisovalerate dehydrogenase E2 component (dihydrolipoyl transacylase): SPSE_1285.
- 5-Phosphoribosylamine <=> 5'-Phosphoribosylglycinamide. ATP + 5-Phosphoribosylamine + Glycine <=> ADP + Orthophosphate + 5'-Phosphoribosylglycinamide (R04144, EC 6.3.4.13). Catalysed by phosphoribosylamine---glycine ligase: purD (SPSE_1720).
- 5'-Phosphoribosylglycinamide <=> 5'-Phosphoribosyl-N-formylglycinamide. 10-Formyltetrahydrofolate + 5'-Phosphoribosylglycinamide <=> Tetrahydrofolate + 5'-Phosphoribosyl-N-formylglycinamide (R04325, EC 2.1.2.2). Catalysed by phosphoribosylglycinamide formyltransferase 1: purN (SPSE_1722).
- 5'-Phosphoribosyl-N-formylglycinamide <=> 2-(Formamido)-N1-(5'-phosphoribosyl)acetamidine. ATP + 5'-Phosphoribosyl-N-formylglycinamide + L-Glutamine + H2O <=> ADP + Orthophosphate + 2-(Formamido)-N1-(5'-phosphoribosyl)acetamidine + L-Glutamate (R04463, EC 6.3.5.3). Catalysed by phosphoribosylformylglycinamidine synthase subunit PurS: purS (SPSE_1727); phosphoribosylformylglycinamidine synthase subunit PurQ / glutaminase: purQ; phosphoribosylformylglycinamidine synthase subunit PurL: purL (SPSE_1725).
- 2-(Formamido)-N1-(5'-phosphoribosyl)acetamidine <=> Aminoimidazole ribotide. ATP + 2-(Formamido)-N1-(5'-phosphoribosyl)acetamidine <=> ADP + Orthophosphate + Aminoimidazole ribotide (R04208, EC 6.3.3.1). Catalysed by phosphoribosylformylglycinamidine cyclo-ligase: purM (SPSE_1723).
- Aminoimidazole ribotide <=> 5-Carboxyamino-1-(5-phospho-D-ribosyl)imidazole. ATP + Aminoimidazole ribotide + HCO3- <=> ADP + Orthophosphate + 5-Carboxyamino-1-(5-phospho-D-ribosyl)imidazole (R07404, EC 6.3.4.18). Catalysed by 5-(carboxyamino)imidazole ribonucleotide synthase: purK (SPSE_1729).
- 5-Carboxyamino-1-(5-phospho-D-ribosyl)imidazole <=> 1-(5-Phospho-D-ribosyl)-5-amino-4-imidazolecarboxylate (R07405, EC 5.4.99.18). Catalysed by 5-(carboxyamino)imidazole ribonucleotide mutase: purE (SPSE_1730).
- 1-(5-Phospho-D-ribosyl)-5-amino-4-imidazolecarboxylate <=> 1-(5'-Phosphoribosyl)-5-amino-4-(N-succinocarboxamide)-imidazole. ATP + 1-(5-Phospho-D-ribosyl)-5-amino-4-imidazolecarboxylate + L-Aspartate <=> ADP + Orthophosphate + 1-(5'-Phosphoribosyl)-5-amino-4-(N-succinocarboxamide)-imidazole (R04591, EC 6.3.2.6). Catalysed by phosphoribosylaminoimidazole-succinocarboxamide synthase: purC (SPSE_1728).
- 1-(5'-Phosphoribosyl)-5-amino-4-(N-succinocarboxamide)-imidazole <=> 1-(5'-Phosphoribosyl)-5-amino-4-imidazolecarboxamide. 1-(5'-Phosphoribosyl)-5-amino-4-(N-succinocarboxamide)-imidazole <=> Fumarate + 1-(5'-Phosphoribosyl)-5-amino-4-imidazolecarboxamide (R04559, EC 4.3.2.2). Catalysed by adenylosuccinate lyase: purB (SPSE_0833).
- 1-(5'-Phosphoribosyl)-5-amino-4-imidazolecarboxamide <=> 1-(5'-Phosphoribosyl)-5-formamido-4-imidazolecarboxamide. 10-Formyltetrahydrofolate + 1-(5'-Phosphoribosyl)-5-amino-4-imidazolecarboxamide <=> Tetrahydrofolate + 1-(5'-Phosphoribosyl)-5-formamido-4-imidazolecarboxamide (R04560, EC 2.1.2.3). Catalysed by phosphoribosylaminoimidazolecarboxamide formyltransferase / IMP cyclohydrolase: purH.
- N6-Acetyl-LL-2,6-diaminoheptanedioate <=> N-Acetyl-L-2-amino-6-oxopimelate. N6-Acetyl-LL-2,6-diaminoheptanedioate + 2-Oxoglutarate <=> N-Acetyl-L-2-amino-6-oxopimelate + L-Glutamate (R04467, EC 2.6.1.-). Catalysed by aminotransferase: SPSE_0148, SPSE_1765.
- 2-Octaprenyl-6-methoxy-1,4-benzoquinone <=> 2-Octaprenyl-3-methyl-6-methoxy-1,4-benzoquinone. 2-Octaprenyl-6-methoxy-1,4-benzoquinone + S-Adenosyl-L-methionine <=> 2-Octaprenyl-3-methyl-6-methoxy-1,4-benzoquinone + S-Adenosyl-L-homocysteine (R04990). Catalysed by demethylmenaquinone methyltransferase / 2-methoxy-6-polyprenyl-1,4-benzoquinol methylase: ubiE.
- UDP-glucose <=> D-Glucose 1-phosphate. UTP + D-Glucose 1-phosphate <=> Diphosphate + UDP-glucose (R00289, EC 2.7.7.9). Catalysed by UTP--glucose-1-phosphate uridylyltransferase: galU (SPSE_0217).
- D-Fructose <=> D-Fructose 6-phosphate. ATP + D-Fructose <=> ADP + D-Fructose 6-phosphate (R00760, EC 2.7.1.4). Catalysed by fructokinase: SPSE_0791.
- Sucrose <=> D-Fructose. Sucrose + H2O <=> D-Fructose + D-Glucose (R00801, EC 3.2.1.20, 3.2.1.26). Catalysed by alpha-glucosidase: malL (SPSE_0081); beta-fructofuranosidase: cscA (SPSE_0790).
- (S)-3-Methyl-2-oxopentanoic acid + Enzyme N6-(lipoyl)lysine <=> [Dihydrolipoyllysine-residue (2-methylpropanoyl)transferase] S-(2-methylbutanoyl)dihydrolipoyllysine + CO2 (R04225, EC 1.2.4.4). Catalysed by 2-oxoisovalerate dehydrogenase E1 component subunit alpha: SPSE_1283; 2-oxoisovalerate dehydrogenase E1 component subunit beta: SPSE_1284.
- Enzyme N6-(dihydrolipoyl)lysine + NAD+ <=> Enzyme N6-(lipoyl)lysine + NADH + H+ (R07618, EC 1.8.1.4). Catalysed by dihydrolipoyl dehydrogenase: SPSE_1282, pdhD.
- Sinigrin-6-phosphate + H2O <=> Allyl isothiocyanate + Sulfate + D-Glucose 6-phosphate (R13792, EC 3.2.1.86). Catalysed by 6-phospho-beta-glucosidase: bglA (SPSE_0045).

Other genes on the map
- nos (SPSE_0828): nitric oxide synthase oxygenase [K00491; EC 1.14.14.47]
- ppdK (SPSE_2368): pyruvate, phosphate dikinase [K01006; EC 2.7.9.1]
- plsX (SPSE_1571): fatty acid/phospholipid synthesis protein PlsX [K03621; EC 2.3.1.274]

Modules complete in this genome
- Valine/isoleucine biosynthesis, pyruvate => valine / 2-oxobutanoate => isoleucine (M00019)
- Cysteine biosynthesis, serine => cysteine (M00021)
- Shikimate pathway, phosphoenolpyruvate + erythrose-4P => chorismate (M00022)
- Tryptophan biosynthesis, chorismate => tryptophan (M00023)
- Riboflavin biosynthesis, plants and bacteria, GTP => riboflavin/FMN/FAD (M00125)
- C10-C20 isoprenoid biosynthesis, bacteria (M00364)
- Menaquinone biosynthesis, chorismate (+ polyprenyl-PP) => menaquinol (M00116)
- Pantothenate biosynthesis, valine/L-aspartate => pantothenate (M00119)
- Threonine biosynthesis, aspartate => homoserine => threonine (M00018)
- C5 isoprenoid biosynthesis, non-mevalonate pathway (M00096)
- Leucine biosynthesis, 2-oxoisovalerate => 2-oxoisocaproate (M00432)
- Staphyloferrin B biosynthesis, L-serine => staphyloferrin B (M00875)
- Staphyloferrin A biosynthesis, L-ornithine => staphyloferrin A (M00876)
